AGORA2 Varibaculum cambriense DSM 15806: Starch and sucrose metabolism
Organism: Varibaculum cambriense DSM 15806
9 reactions and 5 genes.

- H2O + Sucrose 6-phosphate => D-Fructose + D-Glucose 6-phosphate in the cytosol. beta-fructofuranosidase (EC 3.2.1.26), no gene assigned. MetaNetX MNXR82862.
- Glycogen + phosphate => D-Glucose 1-phosphate in the cytosol. glycogen phosphorylase, encoded by g.207318.CDS.1637. MetaNetX MNXR93939.
- H2O + Maltose 6-phosphate => D-Glucose 6-phosphate + D-glucose in the cytosol. maltose-6-phosphate hydrolase (EC 3.2.1.122), no gene assigned. MetaNetX MNXR93691.
- Trehalose <=> Maltose in the cytosol. maltose trehalose isomerase (EC 5.4.99.16), encoded by g.207318.CDS.1666. MetaNetX MNXR3648.
- Maltose + maltotriose => D-glucose + Maltotetraose in the cytosol. Amylomaltase (maltotriose) (EC 2.4.1.25), encoded by g.207318.CDS.1217. MetaNetX MNXR94163.
- Maltose + Maltotetraose => D-glucose + maltopentaose in the cytosol. Amylomaltase (maltotetraose) (EC 2.4.1.25), encoded by g.207318.CDS.1217. MetaNetX MNXR94164.
- Maltose + maltopentaose => D-glucose + Maltohexaose in the cytosol. Amylomaltase (maltopentaose) (EC 2.4.1.25), encoded by g.207318.CDS.1217. MetaNetX MNXR94165.
- Maltose + Maltohexaose => D-glucose + maltoheptaose in the cytosol. Amylomaltase (maltohexaose) (EC 2.4.1.25), encoded by g.207318.CDS.1217. MetaNetX MNXR94166.
- H2O + Maltose => 2 D-glucose in the cytosol. Alpha-Glucosidase (EC 3.2.1.20), encoded by g.207318.CDS.1283 or g.207318.CDS.1483. KEGG R00028; MetaNetX MNXR101350.